AGORA2 Escherichia coli KTE80: Nucleotide sugar metabolism
Organism: Escherichia coli KTE80
7 reactions and 18 genes.

1. GTP:alpha-D-glucose-1-phosphate guanylyltransferase
   D-Glucose 1-phosphate + GTP + H+ -> GDP-glucose + Diphosphate  (cytosol)
   Genes: WP_000011612.1 or A1UW_RS02075 or A1UW_RS15065 or WP_000030749.1

2. CDP-3,6-dideoxy-D-glucose 2-epimerase
   CDP-3,6-dideoxy-D-glucose <-> CDP-3,6-dideoxy-D-mannose  (cytosol)
   Genes: A1UW_RS20240 or A1UW_RS10595 or WP_001306792.1 or WP_000734414.1

3. ADP:glucose-1-phosphate adenylyltransferase
   ADP + D-Glucose 1-phosphate + H+ <-> ADP alpha-D-glucoside(2-) + phosphate  (cytosol)
   Genes: WP_001090392.1

4. Glucose-1-Phosphate Thymidylyltransferase, EC 2.7.7.24
   dTTP + D-Glucose 1-phosphate + H+ -> dTDP-glucose(2-) + Diphosphate  (cytosol)
   Genes: A1UW_RS10580 or WP_000676063.1 or A1UW_RS0126330
   MetaNetX MNXR69063

5. DTDPglucose 4, 6-Dehydratase, EC 4.2.1.46
   dTDP-glucose(2-) -> dTDP-4-dehydro-6-deoxy-alpha-D-glucose(2-) + H2O  (cytosol)
   Genes: A1UW_RS10585 or WP_001226594.1
   MetaNetX MNXR5009

6. ADP:D-ribose-5-phosphate adenylyltransferase
   ADP + H+ + alpha-D-Ribose 5-phosphate <-> ADPribose + phosphate  (cytosol)
   Genes: WP_000859527.1 or A1UW_RS05530

7. ATP:D-ribose-5-phosphate 1-phosphotransferase
   ATP + alpha-D-Ribose 5-phosphate <-> ADP + H+ + D-Ribose 1,5-bisphosphate  (cytosol)
   Genes: A1UW_RS00315 or WP_000068076.1